D-Arginine and D-ornithine metabolism in Clostridioides difficile BJ08
Subsystem of 1224745.3 (emmamglass/PATHGENN), a genome-scale metabolic model of Clostridioides difficile BJ08. It holds 4 reactions and 4 genes.
The model file names no subsystems; reactions are grouped by the subsystem or pathway that their identifiers have in BiGG, VMH, KEGG or MetaCyc, so a group may be only a fragment of its pathway.
Gene identifiers with a prefix, such as cdf:CD630_04480, appear to be sequence matches in KEGG and can belong to other species.

1. Ornithine Racemase (rxn00472_c), EC 5.1.1.10, 5.1.1.12, 5.1.1.9
   Ornithine ⇌ D-Ornithine  (cytosol)
   Genes: cdf:CD630_04480

2. D-Ornithine 4,5-aminomutase (rxn01780_c), EC 5.4.3.5
   D-Ornithine ⇌ 2,4-Diaminopentanoate  (cytosol)
   Genes: cdf:CD630_04450 or cdc:CD196_0403

3. D-Threo-2,4-Diaminopentanoate:Nadp+ Oxidoreductase(Deaminating) (rxn02931_c), EC 1.4.1.12
   H2O + NADP + 2,4-Diaminopentanoate ⇌ 2-Amino-4-oxopentanoate + NADPH + NH3 + H+  (cytosol)
   Genes: cdf:CD630_04420

4. D-threo-2,4-diaminopentanoate:NAD+ oxidoreductase (deaminating) (rxn02930_c), EC 1.4.1.12
   H2O + NAD + 2,4-Diaminopentanoate ⇌ NADH + NH3 + H+ + 2-Amino-4-oxopentanoate  (cytosol)
   Genes: cdf:CD630_04420

Genes: cdf:CD630_04450, cdc:CD196_0403, cdf:CD630_04420, cdf:CD630_04480